Cyanoamino acid metabolism in Xanthomonas axonopodis pv. citrumelo F1
Subsystem of Path2Models BMID000000140225, a genome-scale metabolic model of Xanthomonas axonopodis pv. citrumelo F1. It holds 10 reactions and 13 genes.
The model assigns no subsystems; reactions are grouped by the KEGG pathway of their KEGG reaction, so a group may be only a fragment of its pathway. Arrows are two-way because the pipeline did not curate directions.

1. 5,10-Methylenetetrahydrofolate:glycine hydroxymethyltransferase, EC 2.1.2.1
   (6R)-5,10-methylenetetrahydrofolate + H2O + glycine <-> L-serine + (6S)-5,6,7,8-tetrahydrofolate  (intracellular)
   Genes: XACM_0738 or XACM_2981

2. (5-Glutamyl)-peptide:amino-acid 5-glutamyltransferase, EC 2.3.2.2
   H2O + gamma-Glutamyl-beta-cyanoalanine <-> H(+) + 3-cyano-L-alaninate + L-glutamate  (intracellular)
   Genes: XACM_0290 or XACM_2503 or XACM_3341

3. gamma-Glutamyl-beta-aminopropiononitrile amidohydrolase, EC 2.3.2.2
   H2O + gamma-glutamyl-beta-aminopropiononitrile <-> β-aminopropionitrile + L-glutamate  (intracellular)
   Genes: XACM_0290 or XACM_2503 or XACM_3341

4. RXN-5341.c, EC 3.2.1.21
   H2O + linamarin <-> beta-D-glucose + 2-hydroxy-2-methylpropanenitrile  (intracellular)
   Genes: XACM_1437 or XACM_1816 or XACM_2997 or XACM_3763 or XACM_4105

5. RXN-9674.c, EC 3.2.1.21
   beta-D-glucose + (2R)-2-hydroxy-2-methylbutanenitrile <-> lotaustralin + H2O  (intracellular)
   Genes: XACM_1437 or XACM_1816 or XACM_2997 or XACM_3763 or XACM_4105

6. RXN-9588.c, EC 3.2.1.-, 3.2.1.21
   H2O + dhurrin <-> beta-D-glucose + (S)-4-hydroxymandelonitrile  (intracellular)
   Genes: XACM_1437 or XACM_1816 or XACM_2997 or XACM_3763 or XACM_4105

7. amygdalin beta-glucosidase, EC 3.2.1.117, 3.2.1.21
   H2O + (R)-amygdalin <-> (R)-prunasin + D-glucopyranose  (intracellular)
   Genes: XACM_1437 or XACM_1816 or XACM_2997 or XACM_3763 or XACM_4105

8. (R)-Prunasin beta-D-glucohydrolase, EC 3.2.1.118, 3.2.1.21
   H2O + (R)-prunasin <-> mandelonitrile + D-glucopyranose  (intracellular)
   Genes: XACM_1437 or XACM_1816 or XACM_2997 or XACM_3763 or XACM_4105

9. L-Asparagine amidohydrolase, EC 3.5.1.1, 3.5.1.38, 3.5.5.4
   NH4(+) + L-aspartate(1-) <-> L-asparagine zwitterion + H2O  (intracellular)
   Genes: XACM_0911 or XACM_1422 or XACM_1464

10. L-aspartate:ammonia ligase (AMP-forming), EC 6.3.1.1, 6.3.5.4
   H(+) + diphosphate(3-) + AMP + L-asparagine zwitterion <-> NH4(+) + ATP + L-aspartate(1-)  (intracellular)
   Genes: XACM_0911 or XACM_1422 or XACM_1464

Genes: XACM_0911, XACM_1422, XACM_1464, XACM_0738, XACM_2981, XACM_0290, XACM_2503, XACM_3341, XACM_1437, XACM_1816, XACM_2997, XACM_3763, XACM_4105